One subsystem of output_orthofinder_from_CFT073 (PaulineGHG/aucomana), a genome-scale metabolic model of an organism or community that the file does not name: 4 reactions and 4 genes.

- β-D-galactopyranose <-> α-D-galactopyranose in the cytosol. Aldose 1-epimerase, encoded by UTI89_C0753.
- α-D-galactopyranose + ATP <-> H+ + α-D-galactose 1-phosphate + ADP in the cytosol. Galactokinase, encoded by UTI89_C0754.
- α-D-glucopyranose 1-phosphate <-> D-glucopyranose 6-phosphate in the cytosol. Phosphoglucomutase, encoded by UTI89_C0693.
- UDP-α-D-glucose <-> UDP-α-D-galactose in the cytosol. UDP-glucose 4-epimerase, encoded by (UTI89_C0756) or (UTI89_C0756).

Genes: UTI89_C0753, UTI89_C0754, UTI89_C0693, UTI89_C0756

Subsystem: D-galactose degradation I (Leloir pathway)